AGORA2 Lactobacillus reuteri ERR2221127: Thiamine metabolism
Organism: Lactobacillus reuteri ERR2221127
6 reactions and 7 genes.
Reactions are grouped by the subsystem they have in other AGORA2 strains.

1. hydroxyethylthiazole kinase (HETZK), EC 2.7.1.50
   4-Methyl-5-(2-hydroxyethyl)-thiazole + ATP -> 4-Methyl-5-(2-phosphoethyl)-thiazole + ADP + H+  (cytoplasm)
   Genes: ERR2221127.contigs.RAST.CDS.710

2. thiamine-phosphate diphosphorylase (TMPPP), EC 2.5.1.3
   2-Methyl-4-amino-5-hydroxymethylpyrimidine diphosphate + 4-Methyl-5-(2-phosphoethyl)-thiazole + H+ -> Diphosphate + Thiamin monophosphate  (cytoplasm)
   Genes: ERR2221127.contigs.RAST.CDS.712

3. hydroxymethylpyrimidine kinase (ATP) (HMPK1), EC 2.7.1.49
   4-Amino-5-hydroxymethyl-2-methylpyrimidine + ATP -> 4-Amino-2-methyl-5-phosphomethylpyrimidine + ADP + H+  (cytoplasm)
   Genes: ERR2221127.contigs.RAST.CDS.414 or ERR2221127.contigs.RAST.CDS.711

4. phosphomethylpyrimidine kinase (PMPK), EC 2.7.4.7
   4-Amino-2-methyl-5-phosphomethylpyrimidine + ATP -> 2-Methyl-4-amino-5-hydroxymethylpyrimidine diphosphate + ADP  (cytoplasm)
   Genes: ERR2221127.contigs.RAST.CDS.414 or ERR2221127.contigs.RAST.CDS.711

5. thiazole phosphate synthesis (THZPSN)
   ATP + L-cysteine + 1-deoxy-D-xylulose 5-phosphate + L-tyrosine -> 4-Hydroxy-benzyl alcohol + 4-Methyl-5-(2-phosphoethyl)-thiazole + L-alanine + AMP + CO2 + H2O + H+ + Diphosphate  (cytoplasm)
   Genes: unknown genes and (ERR2221127.contigs.RAST.CDS.599 or ERR2221127.contigs.RAST.CDS.1775) and unknown genes

6. Thiamin Pyrophosphokinase (Ec 2.7.6.2) (TMDPK)
   ATP + Thiamin -> AMP + H+ + Thiamine diphosphate  (cytoplasm)
   Genes: ERR2221127.contigs.RAST.CDS.544